Vitamin B6 metabolism in Corynebacterium variabile DSM 44702
Subsystem of KBase model GCF_000179395.2, a genome-scale metabolic model of Corynebacterium variabile DSM 44702. It holds 6 reactions and 6 genes.
The model file names no subsystems; reactions are grouped by the subsystem or pathway that their identifiers have in BiGG, VMH, KEGG or MetaCyc, so a group may be only a fragment of its pathway.

reaction | equation | compartment | EC | gene rule | PMID
D-erythrose 4-phosphate:NAD+ oxidoreductase | H2O + NAD + D-Erythrose4-phosphate -> NADH + 2 H+ + 4-Phosphoerythronate | cytosol | 1.2.1.72 | CVAR_RS07820 | -
Pyridoxamine-5'-phosphate:oxygen oxidoreductase (deaminating) | H2O + O2 + Pyridoxamine phosphate -> NH3 + Pyridoxal phosphate + H2O2 | cytosol | 1.4.3.5 | CVAR_RS13815 | -
O-Phospho-4-hydroxy-L-threonine phospho-lyase (adding water) | H2O + 4-(Phosphonooxy)-threonine -> Phosphate + 4-Hydroxy-L-threonine | cytosol | 4.2.3.1 | CVAR_RS08060 | -
Pyridoxal 5-phosphate synthase | L-Glutamine + Glyceraldehyde3-phosphate + D-Ribulose5-phosphate -> 3 H2O + Phosphate + Pyridoxal phosphate + L-Glutamate + H+ | cytosol | - | CVAR_RS08170 or CVAR_RS08180 | -
O-Phospho-4-hydroxy-L-threonine:2-oxoglutarate aminotransferase | 2-Oxoglutarate + 4-(Phosphonooxy)-threonine <-> L-Glutamate + 2-Oxo-3-hydroxy-4-phosphobutanoate | cytosol | 2.6.1.52 | CVAR_RS03375 | -
Pyridoxine 5-phosphate:oxygen oxidoreductase (deaminating) | O2 + Pyridoxine phosphate -> Pyridoxal phosphate + H2O2 | cytosol | 1.4.3.5 | CVAR_RS13815 | -

Genes: CVAR_RS07820, CVAR_RS13815, CVAR_RS08060, CVAR_RS08170, CVAR_RS08180, CVAR_RS03375